Exchange/demand reaction in Streptococcus equi subsp zooepidemicus MGCS10565
Subsystem of AGORA2 Streptococcus equi subsp zooepidemicus MGCS10565, a genome-scale metabolic model of Streptococcus equi subsp zooepidemicus MGCS10565, version 2.01. It holds 451 reactions and 110 genes.

1. Demand for ATP, Cytosolic (DM_atp_c_)
   ATP + H2O → ADP + H+ + phosphate  (cytosol)

2. DNA replication (dreplication)
   → DNA replication  (cytosol)
   Genes: SEZ_RS07585 and SEZ_RS03165 and unknown gene and SEZ_RS03285 and SEZ_RS07980 and SEZ_RS04355 and SEZ_RS07985 and SEZ_RS00010 and SEZ_RS05625 and SEZ_RS00005 and SEZ_RS05635 and SEZ_RS01850 and SEZ_RS04815 and unknown gene and SEZ_RS07810 and SEZ_RS03820 and SEZ_RS05010 and SEZ_RS04140 and SEZ_RS03885 and unknown gene and SEZ_RS03390 and SEZ_RS08090 and SEZ_RS06740

3. Protein biosynthesis (pbiosynthesis)
   → Protein biosynthesis  (cytosol)
   Genes: SEZ_RS02080 and SEZ_RS07580 and SEZ_RS01845 and SEZ_RS01475 and SEZ_RS05480 and SEZ_RS00410 and SEZ_RS05880 and SEZ_RS03995 and SEZ_RS09195 and SEZ_RS00475 and SEZ_RS01480 and SEZ_RS00430 and SEZ_RS02075 and SEZ_RS09560 and SEZ_RS00395 and SEZ_RS00360 and SEZ_RS00370 and SEZ_RS08565 and SEZ_RS03630 and SEZ_RS00425 and SEZ_RS02520 and SEZ_RS07050 and SEZ_RS00680 and (SEZ_RS09765 or SEZ_RS09580 or SEZ_RS09705) and SEZ_RS04130 and SEZ_RS07155 and SEZ_RS04260 and SEZ_RS03985 and SEZ_RS00455 and SEZ_RS00820 and SEZ_RS01275 and SEZ_RS06545 and SEZ_RS04255 and SEZ_RS09330 and unknown gene and SEZ_RS00445 and SEZ_RS09470 and SEZ_RS04595 and SEZ_RS02645 and SEZ_RS00985 and SEZ_RS03350 and SEZ_RS09205 and SEZ_RS08525 and SEZ_RS00380 and SEZ_RS03750 and SEZ_RS00385 and SEZ_RS03715 and SEZ_RS02215 and SEZ_RS00435 and SEZ_RS08585 and SEZ_RS03060 and SEZ_RS00440 and SEZ_RS00400 and SEZ_RS05550 and SEZ_RS01855 and SEZ_RS00060 and SEZ_RS00375 and SEZ_RS00415 and (SEZ_RS09555 or SEZ_RS01580) and SEZ_RS06810 and SEZ_RS08370 and SEZ_RS00420 and SEZ_RS05885 and SEZ_RS00480 and SEZ_RS08530 and SEZ_RS02085 and SEZ_RS01365 and SEZ_RS05560 and SEZ_RS00405 and SEZ_RS09350 and SEZ_RS09200 and SEZ_RS00450 and unknown gene and SEZ_RS02525 and SEZ_RS00490 and SEZ_RS00365 and SEZ_RS00390

4. RNA transcription (rtranscription)
   → RNA transcription  (cytosol)
   Genes: SEZ_RS00485 and SEZ_RS02325 and unknown gene and SEZ_RS04145 and SEZ_RS00690 and SEZ_RS01325 and SEZ_RS00695 and (SEZ_RS01690 or SEZ_RS06765) and unknown gene and SEZ_RS06745 and SEZ_RS05365 and SEZ_RS05440 and SEZ_RS06770

Boundary reactions, cytosol, leaves the system: 2-(Hydroxymethyl)phenol; 5-deoxyribose; Hydroquinone; teichuronic acid (GlcA + GalNac, 45 repeating unit).

Boundary reactions, cytosol, both ways: 4,5-dihydroxy-2,3-pentanedione; Produced biomass; Peptidoglycan polymer (n-1 subunits).

Boundary reactions, extracellular space, both ways: 1,2-Diacyl-sn-glycerol (dioctadecanoyl, n-C18:0); 1-hydroxy S-ibuprofen; 1-hydroxy S-ibuprofen-glucuronide; 1-OH-midazolam-glucuronide; 1-OH-midazolam; meso-2,6-Diaminoheptanedioate; 2-hydroxy-atorvastatin-acid / ortho-hydroxy-atorvastatin acid; 2-hydroxy-atorvastatin-acyl-glucuronide; 2-hydroxy-atorvastatin-lactone / ortho-hydroxy-atorvastatin lactone; 2-hydroxy-atorvastatin-lactone-glucuronide; 2-hydroxy-S-ibuprofen; 2-hydroxy S-ibuprofen-glucuronide; 2-Hydroxycarbamazepine; 2-Hydroxy Carbamazepine Glucuronide; 2-Hydroxymetronidazole; 2-Hydroxymetronidazole Glucuronide; 3-hydroxy S-ibuprofen; 3-hydroxy S-ibuprofen-glucuronide; 3-methoxy-acetaminophen; 3-Hydroxycarbamazepine; 3-Hydroxy Carbamazepine Glucuronide; 3-Hydroxydesloratadine; 3-Hydroxydesloratadine Glucuronide; 3-Hydroxy N-Desethylamiodarone (3-Hydroxy_MDEA) (M8); 3-Hydroxy N-Desethylamiodarone Glucuronide (3-Hydroxy_MDEA_Glc) (M15); 3-Hydroxymorphinan; 3-Hydroxymorphinan O-Glucuronide; 4-Amino-5-hydroxymethyl-2-methylpyrimidine; 4-Dehydroxytempol; 4-Dehydroxytempol 1-O-Glucuronide; 4-OH-midazolam-glucuronide; 4-Hydroxydiclofenac; 4-Hydroxydiclofenac Glucuronide; 4-Hydroxybenzyl Ketoprofen; 4-Hydroxybenzyl Ketoprofen Glucuronide; 4-Hydroxy Levamisole (M1); 4-Hydroxy Levamisole Glucuronide; 4-Hydroxymethamphetamine; 4-Hydroxymethamphetamine Glucuronide; 4-Hydroxypropanolol; 4-Hydroxypropranolol Glucuronide; 4-Hydroxytriazolam; 4-Hydroxy Triazolam Glucuronide; 4-Hydroxyvoriconazole; 4-Hydroxyvoriconazole Glucuronide; 4-OH-midazolam; 5-Hydroxy-Sulfapyridine; 5-Hydroxy-Sulfapyridine-O-Glucuronide; 5-hydroxy-fluvastatin; 5-hydroxy-fluvastatin-glucuronide; 6-beta-OH-gliclazide; 6-beta-OH-gliclazide-glucuronide; 6-hydroxy-fluvastatin; 6-hydroxy-fluvastatin-glucuronide; 7-beta-OH-gliclazide; 7-beta-OH-gliclazide-glucuronide; 7-hydroxy-Efavirenz; 7-hydroxy-Efavirenz Glucuronide; 8,14-Dihydroxyefavirenz; 8,14-Dihydroxyefavirenz Glucuronide; 8-hydroxy-Efavirenz; 8-hydroxy-Efavirenz Glucuronide; N-Hydroxylated Phenacetin; N-Hydroxylated Phenacetin Glucuronide; R-6-Hydroxywarfarin; R-6-Hydroxywarfarin Glucuronate; R-7-Hydroxywarfarin; R-7-Hydroxy Warfarin Glucuronate; R-8-Hydroxywarfarin; R-8-Hydroxywarfarin Glucuronate; S-4-Hydroxywarfarin; S-4-Hydroxywarfarin Glucuronate; S-6-Hydroxywarfarin; S-6-Hydroxywarfarin Glucuronate; Tyr-194 of apo-glycogenin protein (primer for glycogen synthesis); Acetate; Acetyl 4-Aminobenzoylglycine; Acetyl 4-Aminobenzoylglycine Glucuronide; Acetaldehyde; N-acetyl-D-glucosamine; acetaminophen/ paracetamol; Acetaminophen Glucuronide; Acetaminophen glucuronide; (R)-Acetoin; Adenosine; Adenosylcobalamin; L-alanine; L-alanyl-L-aspartate; L-alanyl-L-glutamine; L-alanyl-L-glutamate; L-alanylglycine; L-alanyl-L-histidine; L-alanyl-L-leucine; L-alanyl-L-threonine; 4-Hydroxyalprazolam; 4-Hydroxyalprazolam Glucuronide; Alpha-Hydroxyalprazolam; Alpha-Hydroxyalprazolam Glucuronide; Desmethylalfentanil (AM14); Desmethylalfentanil Glucuronide (AM14 Glucuronide); AM1c (cyclosporine); AM1c-glucuronide (cyclosporine); N-(4-Hydroxyphenyl)Propanamide (AM5); N-(4-Hydroxyphenyl)Propanamide Glucuronide (AM5 Glucuronide); Desmethylnoralfentanil (AM6); Desmethylnoralfentanil Glucuronide (AM6 Glucuronide); Amiodarone; Carboxylamiodarone (M12); Carboxylamiodarone Glucuronide (M19); Amiodarone Glucuronide (M16); 4-Aminobenzoylglycine; 4-Aminobenzoylglycine Glucuronide; Oxidation Product Of M3 M6; Amantadine M6 Glucuronide; L-arabinose; Arbutin; L-arginine; Arsenobetaine; atorvastatin-acid; atorvastatin-acyl-glucuronide / G2; atorvastatin-ether-glucuronide -G1; atorvastatin-lactone; atorvastatin-lactone-ether-glucuronide / G3; (R)-3-hydroxybutyrate; (Bis-(P-Hydroxyphenyl)-Pyridyl-2-Methane; Bis-(P-Hydroxy-Phenyl)-Pyridyl-2-Methane Glucuronide; BILR 355; BILR M10; BILR M12; BILR M14; BILR M15; BILR M16; BILR M7; Bosentan; Bosentan Glucuronide; Biotin; benzoate; Benzoic Acid Glucuronide; calcium(2+); S-carboxy ibuprofen; S-carboxy ibuprofen glucuronide; Carbamazepine; Carbamazepine Glucuronide; CD6168; CD6168 Glucuronide; cellobiose; L-cysteinylglycine; Chloramphenicol; Chloramphenicol 3-Glucuronide; Chloride.

Boundary reactions, extracellular space, both ways: Celecoxib; Carboxycelecoxib; Carboxycelecoxib Glucuronide; Celecoxib Glucuronide; Clopidogrel Carboxylic Acid; Clopidogrel Acyl-Beta-D-Glucuronide; Carbon dioxide; Co2+; cerivastatin-M1; cerivastatin-M23; crotonobetaine; Cu2+; cerivastatin-M1-glucuronide; cerivastatin-M23-glucuronide; L-cysteine; Deaminated Amiodarone (M5); Deaminated Amiodarone Glucuronide (M14); Diclofenac; Diclofenac Acyl Glucuronide; Di-N-Desethylamiodarone (DDEA); Di-N-Desethylamiodarone Glucuronide Conjugate (DDEA_Glc); Desmethylastemizole; Desmethylastemozole Glucuronide; Gemcitabine; 2,2-Difluorodeoxyuridine; Digoxin; Digoxin 16-Glucuronide; Deleobuvir; Deleobuvir Glucuronide; 5-O-Desmethyl Donepezil; 6-O-Desmethyldonepezil; Donepezil Metabolite M11; Donepezil Metabolite M12; Donepezil Metabolite M13; Donepezil Metabolite M14; Donepezil Metabolite M9; Etravarine Dihydroxylated (M4, M5, M6); Etravarine Dihydroxylated Glucuronide; Dihydroxyvoriconazole; Dihydroxyvoriconazole Glucuronide; 2-deoxy-D-ribose; Dextrorphan; Dextrorphan O-Glucuronide; Efavirenz; Efavirenz Glucuronide; Eltrombopag; Eltrombopag Glucuronide (M2); Eltrombopag M3 (Glucuronide Conjugate); Eltrombopag M4 (Glucuronide Conjugate); Estradiol c; Estriol c; Estrone cytosol; Ethanol; Ezetimibe; Ezetimibe Glucuronide; Fe2+; Fe3+; Ferrichrome; Folate; Formate; D-Fructose; fluvastatin; fluvstatin-glucuronide; des-isopropyl-dihydro-fluvastatin-tetranor; des-isopropyl-dihydro-fluvastatin-tetranor-glucuronide; D-Galactose; galactitol; D-Glucosamine; gamma-butyrobetaine; glucuronide-conjugate of 3-methoxy-acetaminophen; D-glucose; D-glucuronate; L-glutamine; Galantamine; Galantamine Glucuronide; Glycyl-L-asparagine; Glycyl-L-aspartate; glycine betaine; Gly-Cys; Glycyl-L-glutamine; Glycyl-L-glutamate; glycogen, structure 2 (glycogenin-1,6-{7[1,4-Glc], 4[1,4-Glc]}); glycogen, structure 4 (glycogenin-1,6-{2[1,4-Glc], [1,4-Glc]}); glycogen, structure 5 (glycogenin-2[1,4-Glc]); Glycylleucine; Glycyl-L-methionine; Glycylphenylalanine; Glycylproline; Glycyl-L-tyrosine; Gemfibrozil; Gemfibrozil 1-O-Beta-Glucuronide; Gemfibrozil M1 (4-Ring Hydroxylated Metabolite); Gemfibrozil M2 (Benzyl Alcohol Metabolite); Gemfibrozil M3 (Benzoic Acid Metabolite); M3 Glucuronide; M2 Glucuronide; M1 Glucuronide; glucuronide-thiomethyl-acetaminophen conjugate; proton; Water; L-histidine; Hesperetin; Hesperetin 3,7-Diglucuronide; Hesperetin 3-O-Glucuronide (Aglycone Of Hesperidin); Hesperetin 3-O-Sulfate; Hesperetin 3-O-Glucuronide 7-Sulfate; Hesperetin 7-O-Glucuronide (Aglycone Of Hesperidin); Hesperetin 7-O-Sulfate; Hesperetin 7-O-Glucuronide 3-Sulfate; ibuprofen-S; ibuprofen acyl glucuronide; L-isoleucine; Indomethacin; Indomethacin Glucuronide; Indinavir; Indanyl Glucuronide M1; Isosorbide 5-Mononitrate; Isosorbide 5-Mononitrate 2-Beta-D-Glucuronide; potassium; Ketoprofen (2-(3-Benzoylphenyl)Propionic Acid); Ketoprofen Glucuronide; L-lactate; Lactulose; Lactose; L-leucine; Losartan-E3174/ losartan-M6; Losartan; Losartan-N1-glucuronide; Losartan-M4 (glucuronide derivative); Losartan-N2-glucuronide / Losartan-M7; L-lysine; Maltose; Maltohexaose; maltotriose; D-Mannose; Midazolam; Midazolam Glucuronide; Midazolam-Glucuronide; D-Methionine; L-methionine; L-methionyl-L-alanine; L-methionine-R-sulfoxide; L-Methionine Sulfoxide; magnesium; Misonidazole; Misonidazole Glucuronide; Mn2+; D-Mannitol; Menaquinone 7; Morphine.

Boundary reactions, extracellular space, both ways: Morphine 3-Glucuronide; Morphine 6-Glucuronide; Metronidazole; Metronidazole Beta-D-Glucuronide; Sodium; Nicotinate; Ammonium; NMN; Nitrite; Nisoldipine (M5); Nisoldipine (M5) Glucuronide; Norverapamil; Norverapamil Glucuronide; O2; O-Desmethylepigalantamine; O-Desmethylepigalantamine Glucuronide; O-Desmethylgalantamine; O-Desmethylgalantamine Glucuronide; Etravarine Monohydroxylated (M1, M2, M3); Etravarine Monohydroxylated Glucuronide (M7); P-Hydroxyphenobarbital; Phenobarbital O-Glucuronide; Ornithine; L-phenylalanine; Protoheme; p-hydroxyphenylpropionic acid; 3-(3-Hydroxyphenyl)Propionate Glucuronide; Phenacetin Glucuronide; hydrogenphosphate; (R)-Pantothenate; L-proline; Probenecid; Probenecid Acyl Beta-D-Glucuronide; Prontosil; Prontosil Glucuronide; Propranolol; Propranolol Glucuronide; Paroxetine Mi; Paroxetine Mii; Paroxetine Mii Glucuronide; Paroxetine Mi Glucuronide; Putrescine; pitavastatin; pitavastatin-glucuronide; pullulan (n=1200 repeat units, alpha-1,4 and alph-1,6 bounds); pravastatin; pravastatin glucuronide; Pyridoxine; Ubiquinone-8; R406; Lactam N-Glucuronide Of R406; R529; Glucuronide R529; Regorafenib; Repaglinide; Repaglinide Acyl-Beta-D-Glucuronide; D-ribose; Riboflavin; SKF 104557 (N-Despropyl Ropinirole); SKF 104557 Carbamyl Glucuronide; SKF 96990; SKF 96990 Glucuronide; Hydroxy Ropinirole; SKF 89124 Glucuronide; rosuvastatin; rosuvastatin-glucuronide; Salicin; Sb-611855 (Intermediate Of M3); Sb_Y (Intermediate Of M4); D-glucitol; SCH 488128; SCH 57871; SCH 57871 Glucuronide; L-serine; Nw 1689 (N-Dealkylated Safinamide); Nw 1689 Acyl Glucuronide; Sulfathiazole; Sulfathiazole Glucuronide; Siroheme; simvastatin-acyl-glucuronide; 2-Sulfamoylacetylphenol; 2-Sulfamoylacetylphenol Glucuronide; simvastatin dihydroxy acid form; SN-38; SN38 glucuronide; sulfate; Spermidine; Sulfinpyrazone; Sulfinpyrazone Glucuronide; Sulfinpyrazone Sulfone; Sulfinpyrazone Sulfone Glucuronide; Sitagliptin; Sitagliptin M3 (Ether Glucuronide Conjugate Of A Hydroxylated Derivative); Sitagliptin M4 (N-Carbomyl Glucuronide Conjugate); starch, structure 1 (1,6-{7[1,4-Glc], 4[1,4-Glc]}); starch, structure 2 (1,6-{2[1,4-Glc], [1,4-Glc]}); Sucrose; N-(2-Methyl-3-Chlorophenyl)-Anthranilic Acid; Troglitazone; Troglitazone Glucuronide; Thiamin; thiomethyl-sulphoxide-conjugate-acetaminophen; Tolfenamic Acid; Tolfenamic Acid 1A; Tolfenamic Acid 1B; Tolfenamic Acid 1X; Tolfenamic Acid 2; Tolfenamic Acid 2A; Tolfenamic Acid 3; Tolfenamic Acid 4; N-(2-Hydroxymethyl-3-Chlorophenyl)-Anthranilic Acid; N-(2-Hydroxymethyl-3-Chloro-4-Hydroxyphenyl)-Anthranilic Acid; N-(2-Formyl-3-Chlorophenyl) Anthranilic Acid; N-(2-Methyl-3- Chloro-4-Hydroxyphenyl)-Anthranilic Acid; Tolfenamic Acid M4A; N-(2-Methyl-3-Chloro-5-Hydroxyphenyl)-Anthranilic Acid; Tolfenamic Acid M5A; Tolfenamic Acid M5B; N-(2-Carboxy-3-Chlorophenyl)-Anthranilic Acid; N-(2-Methyl-3-Chloro-4-Metoxyphenyl)-Anthranilic Acid; Telmisartan; Telmisartan Glucuronide; thiomethyl-conjugate-acetaminophen; Tolcapone; Tolcapone N-Acetyl Amino Metabolite; Tolcapone N-Acetyl Amino Glucuronide; Tolcapone Amine Derivative; Tolcapone Amine Glucuronide; Tolcapone 3-Beta-D-Glucuronide; Tempol 1-O-Glucuronide And 4-O-Glucoside; Tempol 4-O-Glucoside; Tempol 4-O-Glucuronide; Tempol Hydroxylamine; Trehalose; L-tryptophan; thiomethyl-sulphoxide-acetaminophen-glucuronide; L-tyrosine; uracil; L-valine; Zinc.

Genes: SEZ_RS07585, SEZ_RS03165, SEZ_RS03285, SEZ_RS07980, SEZ_RS04355, SEZ_RS07985, SEZ_RS00010, SEZ_RS05625, SEZ_RS00005, SEZ_RS05635, SEZ_RS01850, SEZ_RS04815, SEZ_RS07810, SEZ_RS03820, SEZ_RS05010, SEZ_RS04140, SEZ_RS03885, SEZ_RS03390, SEZ_RS08090, SEZ_RS06740, SEZ_RS02080, SEZ_RS07580, SEZ_RS01845, SEZ_RS01475, SEZ_RS05480, SEZ_RS00410, SEZ_RS05880, SEZ_RS03995, SEZ_RS09195, SEZ_RS00475, SEZ_RS01480, SEZ_RS00430, SEZ_RS02075, SEZ_RS09560, SEZ_RS00395, SEZ_RS00360, SEZ_RS00370, SEZ_RS08565, SEZ_RS03630, SEZ_RS00425, SEZ_RS02520, SEZ_RS07050, SEZ_RS00680, SEZ_RS09765, SEZ_RS09580, SEZ_RS09705, SEZ_RS04130, SEZ_RS07155, SEZ_RS04260, SEZ_RS03985, SEZ_RS00455, SEZ_RS00820, SEZ_RS01275, SEZ_RS06545, SEZ_RS04255, SEZ_RS09330, SEZ_RS00445, SEZ_RS09470, SEZ_RS04595, SEZ_RS02645, SEZ_RS00985, SEZ_RS03350, SEZ_RS09205, SEZ_RS08525, SEZ_RS00380, SEZ_RS03750, SEZ_RS00385, SEZ_RS03715, SEZ_RS02215, SEZ_RS00435, SEZ_RS08585, SEZ_RS03060, SEZ_RS00440, SEZ_RS00400, SEZ_RS05550, SEZ_RS01855, SEZ_RS00060, SEZ_RS00375, SEZ_RS00415, SEZ_RS09555, SEZ_RS01580, SEZ_RS06810, SEZ_RS08370, SEZ_RS00420, SEZ_RS05885, SEZ_RS00480, SEZ_RS08530, SEZ_RS02085, SEZ_RS01365, SEZ_RS05560, SEZ_RS00405, SEZ_RS09350, SEZ_RS09200, SEZ_RS00450, SEZ_RS02525, SEZ_RS00490, SEZ_RS00365, SEZ_RS00390, SEZ_RS00485, SEZ_RS02325, SEZ_RS04145, SEZ_RS00690, SEZ_RS01325, SEZ_RS00695, SEZ_RS01690, SEZ_RS06765, SEZ_RS06745, SEZ_RS05365, SEZ_RS05440, SEZ_RS06770